PpuMBEL1071 (opencobra/m_model_collection): Reactions with no subsystem (part 2 of 2)
Organism: an organism or community that the file does not name
1036 reactions.

512. R0186
   A3H6P <-> F6P  (cell)

513. R0655
   RL5P <-> A5P  (cell)

514. ED_edd
   D6PGC <-> KDPG  (cell)

515. TRANS_GSN
   Hxt -> GSN  (cell)

516. TRANS_INS
   Hxt -> INS  (cell)

517. TRANS_MAL
   Hxt -> MAL  (cell)

518. R0115
   FAD + MAL -> FADH2 + OA  (cell)

519. TRANS_RMN
   Hxt <-> RMN  (cell)

520. TRANS_SO4
   Hxt -> SO4  (cell)

521. R0199
   ATP + SO4 + GTP -> PPi + PI + GDP + APS  (cell)

522. R0200
   ATP + APS -> ADP + PAPS  (cell)

523. TRANS_URA
   Hxt -> URA  (cell)

524. R0335
   URA + R5P <-> PURI5P  (cell)

525. TRANS_URI
   Hxt -> URI  (cell)

526. TRANS_ALA
   Hxt -> ALA  (cell)

527. TRANS_ASP
   Hxt -> ASP  (cell)

528. m18
   ASP -> bALA + CO2  (cell)

529. R0194
   ASP -> NH3 + FUM  (cell)

530. R0196
   NH3 + ASP <-> ASN  (cell)

531. R0315
   ASP + CAP -> PI + CAASP  (cell)

532. R0316
   CAASP <-> DOROA  (cell)

533. R0318
   Q + DOROA -> OROA + QH2  (cell)

534. OXY_cyt2
   0.5 O2 + QH2 -> 4 Hxt + Q  (cell)

535. TRANS_GLU
   Hxt -> GLU  (cell)

536. TRANS_ILE
   Hxt -> ILE  (cell)

537. TRANS_LEU
   Hxt -> LEU  (cell)

538. TRANS_LYS
   Hxt -> LYS  (cell)

539. TRANS_LYSe
   LYS + Hxt ->  (cell)

540. R1093
   LYS + O2 -> AVALAM + CO2  (cell)

541. R1094
   AVALAM -> AVAL + NH3  (cell)

542. R1106
   DLYS <-> LYS  (cell)

543. TRANS_THR
   Hxt -> THR  (cell)

544. R0387
   THR -> NH3 + OBUT  (cell)

545. TRANS_VAL
   Hxt -> VAL  (cell)

546. TRANS_PRO
   Hxt -> PRO  (cell)

547. TRANS_DALA
   Hxt -> DALA  (cell)

548. TRANS_ADN
   Hxt -> ADN  (cell)

549. TRANS_CYTD
   Hxt <-> CYTD  (cell)

550. TRANS_DA
   Hxt -> DA  (cell)

551. TRANS_AKG1
   Hxt -> AKG  (cell)

552. TRANS_K3
   K + Hxt -> Kxt  (cell)

553. TRANS_K1
   ATP + Kxt -> ADP + K + Phosphate  (cell)

554. TRANS_K2
   Kxt -> K  (cell)

555. TRANS_PI
   Hxt <-> PI  (cell)

556. R0171
   NADH + Q -> NAD + QH2  (cell)

557. OXY_pet1
   2 FCYTC + QH2 -> 2 FOCYTC + Q  (cell)

558. OXY_pet2
   2 FOCYTC + 0.5 O2 -> 2 FCYTC  (cell)

559. R0113
   2 FCYTC + LLAC -> PYR + 2 FOCYT  (cell)

560. R0181
   2 FOCYTC + O2 + 2 FALD -> 4 Hxt + 2 FORM + 2 CYTC  (cell)

561. R0172
   NADH + Q -> NAD + 3 Hxt + QH2  (cell)

562. R0367
   GLN + ATP + ASP -> GLU + ASN + PPi + AMP  (cell)

563. R0369
   O2 + ASP -> OA + NH3 + H2O2  (cell)

564. R0373
   ATP + ASP <-> ADP + BASP  (cell)

565. R0374
   NADPH + BASP <-> NADP + PI + ASPSA  (cell)

566. R0375
   NADPH + ASPSA <-> HSER + NADP  (cell)

567. R0376
   HSER + ATP -> ADP + PHSER  (cell)

568. R0377
   PHSER -> THR + PI  (cell)

569. R1079
   HSER + SUCCOA -> OSLHSER + COA  (cell)

570. AA_pheA2
   ASP + PHEN -> OA + PTYR  (cell)

571. AA_pheB
   PTYR -> PHE + CO2  (cell)

572. R0544
   PHE -> PHEAM + CO2  (cell)

573. R1075
   PHEAM + O2 -> NH3 + PHEACAL + H2O2  (cell)

574. R1074
   NAD + PHEACAL -> NADH + PHEACT  (cell)

575. R0546
   ATP + COA + PHEACT -> a_4PHEACCOA + PPi + AMP  (cell)

576. R0580
   PHE + TTRHBP + O2 -> TYR + DHBP  (cell)

577. R0752
   NADH + DHBP <-> TTRHBP + NAD  (cell)

578. R0538
   TYR -> TYRM + CO2  (cell)

579. R0708
   O2 + ASP -> IMNASP + H2O2  (cell)

580. R0589
   NAORN -> AC + ORN  (cell)

581. R0529
   O2 + PHPYR -> CO2 + HOMOGEN  (cell)

582. R0530
   O2 + HOMOGEN -> MACTAC  (cell)

583. R0532
   MACTAC -> FUMACTAC  (cell)

584. R0533
   FUMACTAC -> AAC + FUM  (cell)

585. R0531
   O2 + HOMOGEN -> GTAH + CO2  (cell)

586. R0543
   O2 + PHPYR -> a_2HPHEAC + CO2  (cell)

587. R0941
   PHPYR -> a_4HAC + CO2  (cell)

588. m14
   HISOLP -> PI + HISOL  (cell)

589. R0519
   2 NAD + HISOL -> 2 NADH + HIS  (cell)

590. R0520
   HIS -> NH3 + UCNA  (cell)

591. R0521
   UCNA -> IDZP  (cell)

592. R0522
   IDZP -> FMMGLU  (cell)

593. R0523
   FMMGLU -> GLU + FMM  (cell)

594. SPON_FMM
   FMM -> NH3 + FORM  (cell)

595. R0524
   SAM + HIS -> NPMHIS + SAH  (cell)

596. R0525
   HIS -> CO2 + Histamine  (cell)

597. R0476
   SDAPIM -> SUCC + DAPIM  (cell)

598. R0477
   DAPIM <-> MDAPIM  (cell)

599. R0478
   MDAPIM -> LYS + CO2  (cell)

600. R0380
   a_3PSER -> SER + PI  (cell)

601. R0386
   SER -> NH3 + PYR  (cell)

602. R0417
   SER -> AACL  (cell)

603. R0571
   SER + indol -> TRP  (cell)

604. R0550
   TRP -> CO2 + TRYP  (cell)

605. R0150
   NAD + SUCCSAL -> SUCC + NADH  (cell)

606. R0509
   NADP + ABUTA <-> NADPH + GABA  (cell)

607. R0258
   NH3 + ATP + XMP -> PPi + GMP + AMP  (cell)

608. R0675
   NAD + AIR -> AHM + 2 FORM + NADH  (cell)

609. R0676
   ATP + AHM -> ADP + AHMP  (cell)

610. R0677
   ATP + AHMP -> ADP + AHMPP  (cell)

611. R0180
   MEOH + PQQ <-> FALD + PQQH2  (cell)

612. Test1
   NAD + FALD -> NADH + FORM  (cell)

613. R0629
   RGT + LAMACID -> CYSGLY + GLUAM  (cell)

614. R0631
   RGT + RX -> RSGLTH + HX  (cell)

615. R0632
   RSGLTH -> RSALGLY + GLU  (cell)

616. R0323
   GLN + ATP + UTP -> ADP + CTP + GLU + PI  (cell)

617. RNA
   1.63 ATP + 0.25 CTP + 0.27 UTP + 0.339 GTP -> 1.25 ADP + RNA + 1.25 PI  (cell)

618. R0325
   ATP + CDP <-> ADP + CTP  (cell)

619. R0341
   CTP -> NH3 + UTP  (cell)

620. GALC_galU
   G1P + UTP <-> UDPG + PPi  (cell)

621. PPP_R3
   2 NAD + UDPG -> UDPDGLUC + 2 NADH  (cell)

622. GALC_galE
   UDPG <-> UDPGAL  (cell)

623. R0098
   2 NAD + UDPGAL <-> UGAT + 2 NADH  (cell)

624. R0645
   UDPGAL -> UDPGALFUR  (cell)

625. R0322
   ATP + UDP <-> ADP + UTP  (cell)

626. R0324
   ATP + NH3 + UTP -> ADP + CTP + PI  (cell)

627. R0356
   GLN + 2 ATP + CO2 -> 2 ADP + GLU + PI + CAP  (cell)

628. R0189
   NH3 + ATP + CO2 <-> ADP + CAP  (cell)

629. R0361
   GLN -> NH3 + GLU  (cell)

630. R0622
   GLN -> NH3 + DGLU  (cell)

631. R0740
   GLN + CHOR -> ADCHOR + GLU  (cell)

632. R0741
   ADCHOR -> PYR + PABA  (cell)

633. R0742
   AHHMD + PABA -> PPi + DHPT  (cell)

634. R0743
   PABA + AHHMP -> DHPT  (cell)

635. R0167
   NAD + a_3OPPA + COA -> NADH + ACCOA + CO2  (cell)

636. FRUC_fda
   F1P -> DHAP + T3  (cell)

637. R0226
   NAD + GL <-> NADH + T3  (cell)

638. R0228
   NAD + T3 <-> NADH + DGLYCERATE  (cell)

639. R0229
   ATP + DGLYCERATE -> ADP + a_3PG  (cell)

640. R0378
   NAD + a_3PG <-> NADH + PHP  (cell)

641. R2005
   ATP + C060 + COA -> PPi + HHXACOA + AMP  (cell)

642. BOX_06fadE
   FAD + HHXACOA -> FADH2 + HHXECOA  (cell)

643. BOX_06fadBX1
   HHXECOA + H2O -> SHHXHACOA  (cell)

644. BOX_06epi
   SHHXHACOA -> RHHXHACOA  (cell)

645. BOX_06fadBX2
   NAD + SHHXHACOA -> NADH + HHXOCOA  (cell)

646. BOX_06fabG
   HHXOCOA -> RHHXHACOA  (cell)

647. BOX_06fadA
   COA + HHXOCOA -> ACCOA + HBACOA  (cell)

648. BOX_04fadE
   FAD + HBACOA -> FADH2 + HBECOA  (cell)

649. BOX_04fadBX1
   HBECOA -> SHBHACOA  (cell)

650. BOX_04epi
   SHBHACOA -> RHBHACOA  (cell)

651. BOX_04fadBX2
   NAD + SHBHACOA -> NADH + HBOCOA  (cell)

652. BOX_04fabG
   HBOCOA -> RHBHACOA  (cell)

653. BOX_04fadA
   HBOCOA + COA -> 2 ACCOA  (cell)

654. BOX_04phaJ
   HBECOA -> RHBHACOA  (cell)

655. BOX_06phaJ
   HHXECOA -> RHHXHACOA  (cell)

656. FAS_O
   6 NADPH + 3 MALACP + ACACP -> 6 NADP + 3 CO2 + C080ACP + 3 ACP  (cell)

657. PHO_Synth
   C080ACP -> PHO + ACP  (cell)

658. PHO_BSynth
   RHOHACOA <-> PHO + COA  (cell)

659. PHA_Synth
   0.743 PHD + 0.069 PHO + 0.016 PHTD + 0.165 PHDD <-> 0.169 PHA  (cell)

660. R2010
   C080ACP -> ACP + C080  (cell)

661. R2004
   ATP + COA + C080 -> HOACOA + PPi + AMP  (cell)

662. BOX_08fadE
   FAD + HOACOA -> FADH2 + HOECOA  (cell)

663. BOX_08fadBX1
   HOECOA -> SHOHACOA  (cell)

664. BOX_08epi
   SHOHACOA -> RHOHACOA  (cell)

665. BOX_08fadBX2
   NAD + SHOHACOA -> HOOCOA + NADH  (cell)

666. BOX_08fabG
   HOOCOA -> RHOHACOA  (cell)

667. BOX_08fadA
   HOOCOA + COA -> ACCOA + HHXACOA  (cell)

668. BOX_08phaJ
   HOECOA -> RHOHACOA  (cell)

669. FAS_D
   8 NADPH + 4 MALACP + ACACP -> C100ACP + 8 NADP + 4 CO2 + 4 ACP  (cell)

670. PHD_Synth
   C100ACP -> PHD + ACP  (cell)

671. PHD_BSynth
   RHDHACOA <-> PHD + COA  (cell)

672. R2009
   C100ACP -> ACP + C100  (cell)

673. R0213
   ATP + 4 NAD + 4 FAD + 5 COA + C100 -> 4 FADH2 + 4 NADH + PPi + 5 ACCOA + AMP  (cell)

674. R2003
   ATP + COA + C100 -> HDACOA + PPi + AMP  (cell)

675. BOX_10fadE
   HDACOA + FAD -> FADH2 + HDECOA  (cell)

676. BOX_10fadBX1
   HDECOA -> SHDHACOA  (cell)

677. BOX_10epi
   SHDHACOA -> RHDHACOA  (cell)

678. BOX_10fadBX2
   NAD + SHDHACOA -> NADH + HDOCOA  (cell)

679. BOX_10fabG
   HDOCOA -> RHDHACOA  (cell)

680. BOX_10fadA
   HDOCOA + COA -> ACCOA + HOACOA  (cell)

681. BOX_10phaJ
   HDECOA -> RHDHACOA  (cell)

682. FAS_DD
   10 NADPH + 5 MALACP + ACACP -> 10 NADP + 5 CO2 + 5 ACP + C120ACP  (cell)

683. PHDD_Synth
   C120ACP -> ACP + PHDD  (cell)

684. PHDD_BSynth
   RHDDHACOA <-> PHDD + COA  (cell)

685. R2008
   C120ACP -> C120 + ACP  (cell)

686. R2002
   C120 + ATP + COA -> PPi + HDDACOA + AMP  (cell)

687. BOX_12fadE
   FAD + HDDACOA -> FADH2 + HDDECOA  (cell)

688. BOX_12fadBX1
   HDDECOA -> SHDDHACOA  (cell)

689. BOX_12epi
   SHDDHACOA -> RHDDHACOA  (cell)

690. BOX_12fadBX2
   SHDDHACOA + NAD -> NADH + HDDOCOA  (cell)

691. BOX_12fabG
   HDDOCOA -> RHDDHACOA  (cell)

692. BOX_12fadA
   COA + HDDOCOA -> HDACOA + ACCOA  (cell)

693. BOX_12phaJ
   HDDECOA -> RHDDHACOA  (cell)

694. FAS_ODU1
   9 NADPH + 5 MALACP + ACACP -> 9 NADP + C121ACP + 5 CO2 + 5 ACP  (cell)

695. FAS_TD
   12 NADPH + 6 MALACP + ACACP -> C140ACP + 12 NADP + 6 CO2 + 6 ACP  (cell)

696. R0648
   UDPG2A + C140ACP -> UDPG23A + ACP  (cell)

697. R0649
   UDPG23A -> LIPX + UMP  (cell)

698. R0650
   UDPG23A + LIPX -> UDP + DISAC1P  (cell)

699. R0651
   ATP + DISAC1P -> ADP + LIPIV  (cell)

700. PHTD_Synth
   C140ACP -> ACP + PHTD  (cell)

701. PHTD_BSynth
   RHTDHACOA <-> COA + PHTD  (cell)

702. R2007
   C140ACP -> C140 + ACP  (cell)

703. R2001
   ATP + C140 + COA -> PPi + HTDACOA + AMP  (cell)

704. BOX_14fadE
   FAD + HTDACOA -> FADH2 + HTDECOA  (cell)

705. BOX_14fadBX1
   HTDECOA -> SHTDHACOA  (cell)

706. BOX_14epi
   SHTDHACOA -> RHTDHACOA  (cell)

707. BOX_14fadBX2
   NAD + SHTDHACOA -> NADH + HTDOCOA  (cell)

708. BOX_14fabG
   HTDOCOA -> RHTDHACOA  (cell)

709. BOX_14fadA
   COA + HTDOCOA -> ACCOA + HDDACOA  (cell)

710. BOX_14phaJ
   HTDECOA -> RHTDHACOA  (cell)

711. FAS_ODU2
   11 NADPH + 6 MALACP + ACACP -> 11 NADP + C141ACP + 6 CO2 + 6 ACP  (cell)

712. FAS_HD
   14 NADPH + 7 MALACP + ACACP -> 14 NADP + C160ACP + 7 CO2 + 7 ACP  (cell)

713. FAS_ODU3
   13 NADPH + 7 MALACP + ACACP -> C161ACP + 13 NADP + 7 CO2 + 7 ACP  (cell)

714. FAS_OD
   16 NADPH + 8 MALACP + ACACP -> 16 NADP + C180ACP + 8 CO2 + 8 ACP  (cell)

715. FAS_ODU4
   15 NADPH + 8 MALACP + ACACP -> 15 NADP + 8 CO2 + C181ACP + 8 ACP  (cell)

716. PHB_Synth
   C040ACP -> ACP + PHB  (cell)

717. R2012
   C040ACP -> C040 + ACP  (cell)

718. R2006
   ATP + C040 + COA -> PPi + HBACOA + AMP  (cell)

719. R0647
   UDPG2AA -> UDPG2A + AC  (cell)

720. R0123
   2 GLX -> H3OP + CO2  (cell)

721. R0119
   NADH + H3OP -> NAD + DGLYCERATE  (cell)

722. R0125
   HPYR <-> H3OP  (cell)

723. m5
   IPP <-> DMPP  (cell)

724. R0222
   IPP + DMPP -> GPP + PPi  (cell)

725. R0223
   GPP + IPP -> FPP + PPi  (cell)

726. m6
   FPP + IPP -> PPi + GGPP  (cell)

727. m7
   IPP + GGPP -> PPi + PPPP  (cell)

728. m8
   IPP + PPPP -> PPi + HPPP  (cell)

729. R0966
   7 IPP + GGPP -> 7 PPi + UDCPP  (cell)

730. R0570
   IGP -> G3P + indol  (cell)

731. AA_pheA1
   CHOR -> PHEN  (cell)

732. AA_tyrA
   PHEN -> CO2 + PHPYR  (cell)

733. R0575
   NAD + PHEN -> NADH + CO2 + PHPYR  (cell)

734. R0797
   CHOR -> PYR + a_4HBZ  (cell)

735. R1002
   NADPH + O2 + a_4HBZ -> NADP + DHBZ  (cell)

736. R1004
   O2 + DHBZ -> a_3CMUC  (cell)

737. R1034
   a_3CMUC -> a_4CMUCNLAC  (cell)

738. R1035
   a_4CMUCNLAC <-> CO2 + a_2O23DHFAC  (cell)

739. R1029
   MULAC <-> a_2O23DHFAC  (cell)

740. R1030
   a_2O23DHFAC -> OADIP  (cell)

741. R1031
   OADIP + SUCCOA -> SUCC + OADIPCOA  (cell)

742. R1032
   OADIPCOA + COA -> ACCOA + SUCCOA  (cell)

743. DEG_QuiA
   DQT -> DHBZ  (cell)

744. R0691
   NAD + E4P <-> NADH + ER4P  (cell)

745. R0692
   NAD + ER4P <-> OHB + NADH  (cell)

746. R0124
   ICIT -> SUCC + GLX  (cell)

747. R0659
   ATP + S7P -> ADPHEP + PPi  (cell)

748. PPP_R2
   DALT -> KDG  (cell)

749. ED_kguK
   ATP + KDG -> ADP + K6PG  (cell)

750. ED_kguD
   NADPH + K6PG -> NADP + D6PGC  (cell)

751. FRUC_adh
   NAD + SOT <-> FRU + NADH  (cell)

752. FRUC_aceK
   F2P -> FRU + PI  (cell)

753. FRUC_gbd
   S6P + NADP <-> NADPH + SB1P  (cell)

754. MANN_algL
   ALGNT -> OLGRNS  (cell)

755. GALC_gbd
   bGLAC + NADPH <-> a_3KbGALC + NADP  (cell)

756. R0071
   DGAL -> D4DG  (cell)

757. R0073
   D4DG <-> CO2 + a_25DOP  (cell)

758. R0072
   NAD + GCL <-> NADH + GLUCR  (cell)

759. R0074
   GLUCR -> D4DG  (cell)

760. R0075
   NAD + a_2D3DX <-> NADH + a_5H24DP  (cell)

761. R0076
   ASB -> MDAC  (cell)

762. R0079
   DGLS -> GLC + ROH  (cell)

763. R0080
   CBIO -> 2 bDGLC  (cell)

764. R0090
   CHBIO -> 2 NADG  (cell)

765. R0120
   HYDROXYAKG -> PYR + GLX  (cell)

766. R0121
   a_2PPG -> PI + GLYCOLATE  (cell)

767. R0129
   O2 + GLYCOLATE -> GLX + H2O2  (cell)

768. R0127
   NADPH + HPYR -> NADP + DGLYCERATE  (cell)

769. R0131
   NADP + HPCOA <-> NADPH + OPCOA  (cell)

770. R0133
   NAD + P1AL -> NADH + PROPYNOATE  (cell)

771. R0137
   ADP + HPCOA + PI <-> ATP + COA + HPPA  (cell)

772. R0140
   ATP + PROP <-> PPADY + PPi  (cell)

773. R0152
   B1OL + PQQ -> B1AL + PQQH2  (cell)

774. R0153
   NAD + B1AL -> BTNO + NADH  (cell)

775. R0165
   NADH + Butanal <-> NAD + n-Butanol  (cell)

776. R0951
   NADPH + Butanal <-> NADP + n-Butanol  (cell)

777. R0166
   ATP + ITC + COA <-> ADP + PI + ITCCOA  (cell)

778. R0168
   INO1P -> MI + PI  (cell)

779. R0169
   INO3P -> MI + PI  (cell)

780. R0170
   INO4P -> MI + PI  (cell)

781. OXY_ppa
   PPi -> Hxt + 2 PI  (cell)

782. OXY_ppk
   ATP + PPi -> ADP + PPPI  (cell)

783. R0182
   MEOH + H2O2 -> FALD  (cell)

784. R0183
   NAD + HMGT <-> NADH + FMGT  (cell)

785. R0188
   ATP + CABM -> ADP + CAP  (cell)

786. R0224
   NADH + RVK -> NAD + VK  (cell)

787. R0225
   ATP + GL -> ADP + GL3P  (cell)

788. R0231
   TAGCR -> C160 + DGR  (cell)

789. R0212
   ATP + 7 NAD + C160 + 7 FAD + 8 COA -> 7 FADH2 + 7 NADH + PPi + 8 ACCOA + AMP  (cell)

790. R0230
   DGR -> AGCR + C160  (cell)

791. R0662
   ATP + DGR -> ADP + PA  (cell)

792. R0259
   ATP -> cAMP + PPi  (cell)

793. R0260
   GTP -> cGMP + PPi  (cell)

794. R0262
   ATP + IDP <-> ADP + ITP  (cell)

795. R0268
   ATP + GTP -> pppGpp + AMP  (cell)

796. R0279
   pppGpp <-> ppGpp + PI  (cell)

797. R0269
   ppGpp -> PPi + GDP  (cell)

798. R0270
   ATP + AMP -> 2 ADP  (cell)

799. R0274
   ATP + GDP <-> ADP + GTP  (cell)

800. R0277
   ARIB -> R5P + AMP  (cell)

801. R0280
   AppppA -> 2 ADP  (cell)

802. R0282
   dGMP -> PI + DG  (cell)

803. R0301
   AMP -> PI + ADN  (cell)

804. R0302
   AMP -> AD + R5P  (cell)

805. R0331
   ATP + CMP <-> ADP + CDP  (cell)

806. R0344
   CMP -> PI + CYTD  (cell)

807. R0345
   CYTS -> NH3 + URA  (cell)

808. R0346
   a_3URDPP -> NH3 + bALA + CO2  (cell)

809. R0347
   dCMP -> DC + PI  (cell)

810. R0351
   a_5MCYT -> NH3 + DT  (cell)

811. R0352
   URBUT -> NH3 + AMBUT + CO2  (cell)

812. R0392
   SARC + O2 -> H2O2 + FALD + GLY  (cell)

813. R0395
   NADPH + MTG -> NADP + HAC  (cell)

814. R0407
   SAH -> SRLH + AD  (cell)

815. R0418
   CYSI -> NH3 + TCYS + PYR  (cell)

816. R0446
   NAD + bLEU -> NH3 + NADH + O4MP  (cell)

817. R0485
   NADH + a_5AAPT + CO2 <-> NAD + AM2OXH  (cell)

818. R0486
   HN6TL -> TMANB + GLY  (cell)

819. R0487
   NAD + TMANB -> NADH + TMANBT  (cell)

820. R0492
   NAD + SUCGLU5S <-> NADH + SUCGLU  (cell)

821. R0504
   SUCGLU -> SUCC + GLU  (cell)

822. R0508
   NAD + N4ACAB -> NADH + ACAB  (cell)

823. R0526
   NAD + IDZATAH <-> NADH + IDZ4AC  (cell)

824. R0534
   a_2HHPDD -> a_4H2OHEP  (cell)

825. R0535
   a_2OHEPED -> a_4H2OHEP  (cell)

826. R0539
   DHPHE -> AE12BZ + CO2  (cell)

827. R0540
   SAM + MTYRM -> SAH + HORD  (cell)

828. R0541
   NAD + DHPHEG <-> NADH + DHMAH  (cell)

829. R0545
   FAD + DPHE -> NH3 + FADH2 + PHPYR  (cell)

830. R0548
   a_5HKN -> CO2 + a_5HKNN  (cell)

831. R0549
   a_5HTRY -> Serotonin + CO2  (cell)

832. R0551
   NAD + a_5HIDACTAL -> NADH + a_5HIDAC  (cell)

833. R0552
   NAD + I3ACT -> NADH + I3AC  (cell)

834. R0553
   XTHE -> a_8MTXN  (cell)

835. R0554
   2 O2 + 2 HANTH -> CINVLIN + 2 H2O2  (cell)

836. R0579
   NADP + TH4P -> NADPH + P3H5C  (cell)

837. R0499
   NAD + P3H5C -> NADH + E4HGLU  (cell)

838. R0500
   NAD + E4HGLU <-> NADH + HGLUSA  (cell)

839. R0501
   P3H5C <-> HGLUSA  (cell)

840. R0503
   NADH + P3H5C -> NAD + T4HP  (cell)

841. R0498
   FAD + T4HP -> FADH2 + P3H5C  (cell)

842. R0594
   ATP + MHDTN -> ADP + PI + CBSARC  (cell)

843. R0596
   NAD + bAMPAL -> NADH + bALA  (cell)

844. R0600
   CLLT -> H2AEP  (cell)

845. R0603
   GLUPEP + SEMSC -> PEPTIDE + GGSEMSC  (cell)

846. R0609
   SLNMET -> NH3 + OBUT + MTHSNL  (cell)

847. R0610
   ATP + SLNMET -> SEANSMET + PPi + PI  (cell)

848. R0614
   3 NADP + SELT -> 3 NADPH + SELD  (cell)

849. R0612
   ATP + SELD -> PI + SLNPP + AMP  (cell)

850. R0615
   SELN + ATP <-> PPi + ADNSEL  (cell)

851. R0616
   ATP + ADNSEL -> PPADSEL + ADP  (cell)

852. R0617
   CNGLCS -> CYNHR + GLC  (cell)

853. R0618
   2 CN + HCYSI -> HCYS + AAGCB + THCYN  (cell)

854. R0633
   RSALAGLY -> RSALA + GLY  (cell)

855. R0641
   DTDP4D6DM + NADPH -> NADP + DTDPRMN  (cell)

856. R0673
   ACALA -> ALA + ACMUR  (cell)

857. R0681
   GTP -> PPi + D6RP5P + FORM  (cell)

858. R0682
   D6RP5P -> A6RP5P + NH3  (cell)

859. R0683
   A6RP5P + NADPH -> NADP + A6RP5P2  (cell)

860. I109
   A6RP5P2 -> A6RP + PI  (cell)

861. R0714
   ATP + NAMN <-> NAD + PPi  (cell)

862. R0715
   NAMN -> PI + NAMD  (cell)

863. R0716
   NAMD -> NAM + RIB  (cell)

864. R0718
   NADH + NADP <-> NAD + NADPH  (cell)

865. R0719
   NAD + ATP -> ADP + NADP  (cell)

866. R0736
   GTP -> FORM + AHTD  (cell)

867. R0737
   AHTD -> DHP + PPi  (cell)

868. R0738
   DHP -> GLAL + AHHMP  (cell)

869. R0739
   ATP + AHHMP -> AHHMD + AMP  (cell)

870. I51
   NAD + GLAL -> NADH + GLYCOLATE  (cell)

871. R0751
   AHTD -> PYTHP + PPPI  (cell)

872. R0756
   URGLY -> 2 NH3 + CO2 + GLX  (cell)

873. R0773
   PPIX -> PTH  (cell)

874. R0774
   UPRGI -> 4 CO2 + CPPI  (cell)

875. R0775
   ATP + MG + PPIX -> ADP + MGPPIX + PI  (cell)

876. R0795
   SAM + DMK -> MKH2 + SAH  (cell)

877. R0796
   SAM + PTNPHQ -> PHQ + SAH  (cell)

878. R0808
   NADPH + O2 + HPMMBZQ -> NADP + HPMHMBZQ  (cell)

879. TRANS_GLAC
   ATP -> ADP + GLAC + PI  (cell)

880. TRANS_glk
   ATP -> ADP + G6P  (cell)

881. GLY_pgi1
   G6P <-> bDG6P  (cell)

882. R0626
   bDG6P + NADP -> NADPH + D6PGL  (cell)

883. PPP_zwf
   NADP + G6P <-> NADPH + D6PGL  (cell)

884. PPP_pgl
   D6PGL -> D6PGC  (cell)

885. GLY_xanA
   G6P <-> G1P  (cell)

886. GALC_glgc
   ATP + G1P -> PPi + ADPG  (cell)

887. GALC_glcs1
   ADPG -> ADP + GLYCOGEN  (cell)

888. GALC_glcp
   GLYCOGEN + PI -> G1P  (cell)

889. TRANS_glk2
   ATP -> bDG6P + ADP  (cell)

890. TRANS_GLN
   ATP -> ADP + GLN + PI  (cell)

891. TRANS_MAN
   ATP -> ADP + MAN6P  (cell)

892. MANN_xanA
   MAN6P <-> MAN1P  (cell)

893. MANN_algA
   MAN1P + GDP -> GDPMAN + PI  (cell)

894. MANN_algD
   2 NAD + GDPMAN -> 2 NADH + GMANU  (cell)

895. MANN_gmd
   GDPMAN -> G4D6DMAN  (cell)

896. MANN_phaG
   GDPMAN + MANN -> MANN1 + GDP  (cell)

897. TRANS_METABC
   ATP -> ADP + PI + MET  (cell)

898. TRANS_MLT
   ATP -> MLT + ADP + PI  (cell)

899. R0077
   MLT -> 2 GLC  (cell)

900. TRANS_PNTO
   -> PNTO + Na  (cell)

901. TRANS_RIB
   ATP -> ADP + RIB + PI  (cell)

902. TRANS_SO4ABC
   ATP -> ADP + SO4 + PI  (cell)

903. TRANS_SUCABC
   ATP -> ADP + SUC6P  (cell)

904. TRANS_ALAABC
   ATP -> ADP + ALA + PI  (cell)

905. TRANS_ARGABC
   ATP -> ADP + ARG + PI  (cell)

906. TRANS_ASNABC
   ATP -> ADP + ASN + PI  (cell)

907. TRANS_ASPABC
   ATP -> ADP + PI + ASP  (cell)

908. TRANS_CYSABC
   ATP -> ADP + PI + CYS  (cell)

909. TRANS_DALAABC
   ATP -> ADP + PI + DALA  (cell)

910. TRANS_DGLUABC
   ATP -> ADP + DGLU + PI  (cell)

911. TRANS_GLUABC
   ATP -> ADP + GLU + PI  (cell)

912. TRANS_GLYABC
   ATP -> ADP + PI + GLY  (cell)

913. TRANS_HISABC
   ATP -> ADP + PI + HIS  (cell)

914. TRANS_ILEABC
   ATP -> ADP + PI + ILE  (cell)

915. TRANS_LEUABC
   ATP -> ADP + LEU + PI  (cell)

916. TRANS_LYSABC
   ATP -> ADP + LYS + PI  (cell)

917. TRANS_SERABC
   ATP -> ADP + SER + PI  (cell)

918. TRANS_THRABC
   ATP -> ADP + THR + PI  (cell)

919. TRANS_TRPABC
   ATP -> ADP + PI + TRP  (cell)

920. TRANS_TYRABC
   ATP -> ADP + TYR + PI  (cell)

921. TRANS_VALABC
   ATP -> VAL + ADP + PI  (cell)

922. TRANS_PHEABC
   ATP -> ADP + PHE + PI  (cell)

923. TRANS_PROABC
   ATP -> ADP + PRO + PI  (cell)

924. TRANS_AKG2
   -> AKG + MAL  (cell)

925. EXT_gcd
   ->

926. EXT_gad
   ->

927. TRANS_PIABC
   ATP -> ADP + 2 PI  (cell)

928. TRANS_Mg
   ATP + Mgxt -> ADP + Mg + PI  (cell)

929. TRANS_Cu
   ATP + Cu -> ADP + PI + Cuxt  (cell)

930. TRANS_TAU
   ATP + TAUxt -> ADP + PI + TAU  (cell)

931. R0598
   GLUPEP + TAU -> PEPTIDE + GLUTAU  (cell)

932. R0936
   OCRO -> CO2 + HOPT  (cell)

933. R0935
   HOPT -> ACAL + PYR  (cell)

934. R0937
   PPYR -> CO2 + PPAC  (cell)

935. R0938
   HXSP -> SALC + CO2  (cell)

936. R1012
   SALC + O2 + NADH -> NAD + CATOL + CO2  (cell)

937. R1027
   CATOL + O2 -> MUCA  (cell)

938. R1028
   MUCA <-> MULAC  (cell)

939. R0939
   DTC -> DST + CO2  (cell)

940. R0940
   CMAR -> HST + CO2  (cell)

941. R0943
   NAD + AMBL -> NADH + GABA  (cell)

942. R0944
   N4ACAMBL + NAD -> NADH + a_4ACAMBA  (cell)

943. R0945
   SMTDR1P <-> SMTDRB1P  (cell)

944. R0946
   a_5MTA -> a_5MDR + AD  (cell)

945. R0947
   GL3PETHAM -> ETHAM + GL3P  (cell)

946. R0948
   GL3PCHOL -> CHOL + GL3P  (cell)

947. R0389
   NAD + CHOL -> NADH + BETAH  (cell)

948. R0390
   NAD + BETAH -> BET + NADH  (cell)

949. R0391
   NADP + BETAH -> BET + NADPH  (cell)

950. R0952
   NAD + IMZACAL -> NADH + IMZAC  (cell)

951. R0961
   CHFAM -> FORM + CHAM  (cell)

952. R0962
   NADP + HH -> NADPH + OHO  (cell)

953. R0963
   ATP + ADIP + COA -> PPi + ADIPCOA + AMP  (cell)

954. R0964
   a_5C2PCOA -> a_3HADIPCOA  (cell)

955. R0965
   NAD + a_3HADIPCOA -> a_3OADIPCOA + NADH  (cell)

956. R0996
   NAD + a_3HADIPCOA -> a_3OADIPCOA + NADH  (cell)

957. R0967
   ATP + a_3IP6OH + COA -> ADP + PI + a_3IP6OHCOA  (cell)

958. R0968
   ATP + a_3IP6OH + COA -> AMP + PPi + a_3IP6OHCOA  (cell)

959. R0971
   a_3IP6OHS -> a_3IP6OHCOAS  (cell)

960. R0972
   ATP + COA + a_2M5IPH25Cc -> a_2M5IPH25COAc + PI + AMP  (cell)

961. R0980
   a_2M5IPH25COAc -> a_3H26DM5MHCOA  (cell)

962. R0979
   NAD + a_3H26DM5MHCOA -> NADH + a_26DM5M3OHCOA  (cell)

963. R0982
   a_26DM5M3OHCOA + COA -> a_3IPB3ECOA + PPCOA  (cell)

964. R0983
   a_3IPB3ECOA -> a_3IPB3EC + COA  (cell)

965. R0973
   ATP + a_2M5IPH25Ct + COA -> a_2M5IPH25COAt + PI + AMP  (cell)

966. R0981
   a_2M5IPH25COAt -> a_3H26DM5MHCOA  (cell)

967. R0974
   LMDOL -> H2OLM  (cell)

968. R0975
   PIN -> PICVOL  (cell)

969. R0978
   PICVOL -> PICVN  (cell)

970. R0984
   bG2HCOUM -> COUMT + GLC  (cell)

971. R0985
   COUMT -> COUM  (cell)

972. R0986
   THSTB -> TTHSTB  (cell)

973. R0993
   NADP + HH -> NADPH + OHO  (cell)

974. R0994
   ATP + ADIP + COA -> PPi + ADIPCOA + AMP  (cell)

975. R0995
   a_5C2PCOA -> a_3HADIPCOA  (cell)

976. R0997
   O2 + TCHCATOL -> TCHMUC  (cell)

977. R0998
   O2 + CHCATOL -> CHMUC  (cell)

978. R1001
   NICATOL + O2 -> NO2 + THBN  (cell)

979. R0193
   NO2 + 3 NADH -> 3 NAD + NH3  (cell)

980. R1000
   THBN <-> HBNQ  (cell)

981. R0999
   HBNQ -> BZQ  (cell)

982. R1006
   OH + SFLN -> SO3 + MLAC  (cell)

983. R1007
   CHETOH + PQQ -> CHETAL + PQQH2  (cell)

984. R1008
   NAD + CHETAL -> NADH + CHAC  (cell)

985. R1009
   ACLE -> ACAL  (cell)

986. R1010
   NAD + ETYO + COA -> NADH + ACCOA  (cell)

987. R1011
   HNAPTHO + O2 + NADH -> NAD + NAPTHDOL + CO2  (cell)

988. R1015
   BZ + NADH + O2 -> NAD + BZ12DOL  (cell)

989. R1017
   NAD + BZ12DOL -> NADH + CATOL + CO2  (cell)

990. R1016
   BZ + NADPH + O2 -> NADP + BZ12DOL  (cell)

991. R1018
   a_6HCHECBCOA -> a_26DHCHCBCOA  (cell)

992. R1019
   a_6O2HCHCBCOA -> HPIMCOA  (cell)

993. R1021
   NAD + HPIMCOA -> NADH + OPIMCOA  (cell)

994. R1022
   COA + OPIMCOA -> GCOA + ACCOA  (cell)

995. R1020
   a_23DHPIMCOA -> HPIMCOA  (cell)

996. R1033
   GALL + O2 -> a_2PY46DC  (cell)

997. R1038
   a_2H3MBNPYR -> MSLACAH + PYR  (cell)

998. R1039
   NADH + O2 + MSALC -> NAD + CO2 + MCATOL  (cell)

999. R1040
   NAD + HMNAPTH -> NADH + NAPTHAH  (cell)

1000. R1041
   a_12DH12DH8CNAPTH -> a_12DH8CNAPTH  (cell)

1001. R1042
   a_2H3CBNPYR -> PYR + FSALAC  (cell)

1002. R1043
   NAPTHMSUCCOA -> NAPTHMESUCCOA  (cell)

1003. R1044
   NAPTHMESUCCOA -> NAPTHHMSUCCOA  (cell)

1004. R1045
   NAPTHHMSUCCOA -> NAPTHOMSUCCOA  (cell)

1005. R1046
   NAPTHOMSUCCOA + COA -> NAPTHOCOA + SUCCOA  (cell)

1006. R1047
   NADH + MSALC4 + O2 -> NAD + CO2 + MCATOL4  (cell)

1007. R1048
   a_2H4HMBNPYR -> PYR + HMSALCAH  (cell)

1008. R1049
   NADH + HMSALC + O2 -> NAD + CO2 + HMCATOL  (cell)

1009. R1050
   NAD + HMNAPTH2 -> NADH + NAPTHAH2  (cell)

1010. R1057
   NTBZ -> CATOL  (cell)

1011. R1058
   SLIM + NADPH + O2 -> NADP + PRLOH  (cell)

1012. R1059
   NAD + PRLOH -> NADH + PRLAH  (cell)

1013. R0976
   NAD + PRLAH -> NADH + PRLC  (cell)

1014. R0969
   ATP + PRLC + COA -> ADP + PRLCOA + PI  (cell)

1015. R0977
   PRLCOA -> a_2H4IPCHCCOA  (cell)

1016. R0970
   ATP + PRLC + COA -> PRLCOA + PPi + AMP  (cell)

1017. R1062
   a_4OMC + H2O -> a_4C4H2OADIP  (cell)

1018. R1063
   a_4C4H2OADIP -> OA + PYR  (cell)

1019. R1065
   CMAR -> a_4HBZ  (cell)

1020. R1067
   NADP + CONOL -> NADPH + CONAL  (cell)

1021. R1068
   NAD + CONAL -> NADH + FER  (cell)

1022. R1069
   ATP + FER + COA -> PPi + FERCOA + AMP  (cell)

1023. R1070
   FERCOA -> VN + ACCOA  (cell)

1024. R1055
   VN + NAD -> NADH + VNL  (cell)

1025. R1003
   NADH + O2 + VNL -> NAD + FALD + DHBZ  (cell)

1026. R1071
   CAFF -> DHBZ  (cell)

1027. R1085
   NAD + QT -> NADH + DQT  (cell)

1028. R1086
   a_4PHEACT -> a_4HPHEAC  (cell)

1029. R0536
   ATP + a_4HPHEAC + COA -> a_4HPHEACCOA + PPi + AMP  (cell)

1030. R1087
   NADH + a_4HPHEAC + O2 -> NAD + HOMOGEN  (cell)

1031. TRANS_HOMOGEN
   HOMOGENxt -> HOMOGEN  (cell)

1032. R1105
   AA <-> DAA  (cell)

1033. TRANS_C060
   C060xt -> C060  (cell)

1034. TRANS_C140
   C140xt -> C140  (cell)

1035. TRANS_Cd1
   ATP + Cdxt -> ADP + Cd + PI  (cell)

1036. TRANS_Cd2
   ATP + Cd -> ADP + PI + Cdxt  (cell)